Glutathione metabolism in Ligilactobacillus equi DSM 15833 = JCM 10991
Subsystem of Lactobacillus equi DSM 15833 = JCM 10991 (Tjmoutinho/Lactobacillus), a genome-scale metabolic model of Ligilactobacillus equi DSM 15833 = JCM 10991. It holds 5 reactions and 5 genes.
The model file names no subsystems; reactions are grouped by the subsystem or pathway that their identifiers have in BiGG, VMH, KEGG or MetaCyc, so a group may be only a fragment of its pathway.

1. L-cysteinylglycine dipeptidase (rxn00650_c), EC 3.4.11.1, 3.4.11.2, 3.4.11.23
   H2O + Cys-Gly <=> Glycine + L-Cysteine  (cytosol)
   Genes: 1423740_._3_._peg_._732 or 1423740_._3_._peg_._618

2. L-Glutamate:L-cysteine gamma-ligase (ADP-forming) (rxn00646_c), EC 6.3.2.2
   ATP + L-Glutamate + L-Cysteine => ADP + Phosphate + H+ + gamma-Glutamylcysteine  (cytosol)
   Genes: 1423740_._3_._peg_._1310

3. glutathione gamma-glutamylaminopeptidase (rxn00350_c), EC 2.3.2.2, 3.4.19.13
   L-Glutamate + Cys-Gly => H2O + GSH  (cytosol)

4. Glutathione:hydrogen-peroxide oxidoreductase (rxn00205_c), EC 1.11.1.9
   H2O2 + 2 GSH => 2 H2O + Oxidized glutathione  (cytosol)
   Genes: 1423740_._3_._peg_._1455 or 1423740_._3_._peg_._1455

5. Thiosulfate:thiol sulfurtransferase (rxn06060_c), EC 2.8.1.3
   2 GSH + H2S2O3 <=> H+ + Sulfite + Oxidized glutathione + H2S  (cytosol)
   Genes: 1423740_._3_._peg_._677

Genes: 1423740_._3_._peg_._1310, 1423740_._3_._peg_._732, 1423740_._3_._peg_._618, 1423740_._3_._peg_._1455, 1423740_._3_._peg_._677